Starch and sucrose metabolism - Streptococcus suis T15
KEGG pathway ssui00500
Organism: Streptococcus suis T15 (Prokaryotes > Bacteria > Bacilli > Streptococcus)
Projected from a reference pathway through KEGG orthologs, so not all of it need apply to this organism.
Class: Metabolism > Carbohydrate metabolism

Glycogen biosynthesis, glucose-1P => glycogen/starch (module M00854, complete in this genome)
Step 1: D-Glucose 1-phosphate => UDP-glucose. UTP + D-Glucose 1-phosphate <=> Diphosphate + UDP-glucose (R00289, EC 2.7.7.9). Catalysed by UTP--glucose-1-phosphate uridylyltransferase: galU (T15_2109).
Step 2: UDP-glucose => Amylose. Reaction R00292. No gene is listed for this step.
Step 3: From the substrate of step 1: D-Glucose 1-phosphate => ADP-glucose. ATP + D-Glucose 1-phosphate <=> Diphosphate + ADP-glucose (R00948, EC 2.7.7.27). Catalysed by glucose-1-phosphate adenylyltransferase: glgC (T15_1002), T15_1003.
Step 4: ADP-glucose => Amylose. ADP-glucose + Amylose <=> ADP + Amylose (R02421, EC 2.4.1.21). Catalysed by starch synthase: glgA (T15_1001).
Step 5: Amylose <=> Starch (R02110, EC 2.4.1.18). Catalysed by 1,4-alpha-glucan branching enzyme: glgB (T15_1000).

Glycogen degradation, glycogen => glucose-6P (module M00855, complete in this genome)
Step 1: Starch => D-Glucose 1-phosphate. Starch + Orthophosphate <=> Amylose + D-Glucose 1-phosphate (R02111, EC 2.4.1.1). Catalysed by glycogen phosphorylase: glgP (T15_0386), T15_1462; 4-alpha-glucanotransferase: T15_0385, T15_2187; pullulanase: T15_2193.
Step 2: D-Glucose 1-phosphate <=> D-Glucose 6-phosphate (R08639, EC 5.4.2.2). Catalysed by phosphoglucomutase: pgm (T15_1302).

Further reactions
* D-Glucose => D-Glucose 6-phosphate. ATP + D-Glucose <=> ADP + D-Glucose 6-phosphate (R00299, EC 2.7.1.2). Catalysed by glucokinase: glk (T15_1055), T15_1129.
* D-Glucose 6-phosphate <=> D-Fructose 6-phosphate (R00771, EC 5.3.1.9). Catalysed by glucose-6-phosphate isomerase: pgi (T15_2116).
* alpha,alpha'-Trehalose 6-phosphate => D-Glucose + D-Glucose 6-phosphate. H2O + alpha,alpha'-Trehalose 6-phosphate <=> D-Glucose + D-Glucose 6-phosphate (R00837, EC 3.2.1.93). Catalysed by trehalose-6-phosphate hydrolase: treC (T15_0233).
* alpha,alpha-Trehalose => alpha,alpha'-Trehalose 6-phosphate. alpha,alpha-Trehalose + Protein N(pi)-phospho-L-histidine <=> alpha,alpha'-Trehalose 6-phosphate + Protein histidine (R02780, EC 2.7.1.201). Catalysed by trehalose PTS system EIIBC or EIIBCA component: treP (T15_0232).
* Cellobiose => D-Glucose. Cellobiose + H2O <=> 2 D-Glucose (R00306, EC 3.2.1.21). Catalysed by beta-glucosidase: bglX (T15_2200), T15_2202.
* Cellobiose => 6-Phospho-beta-D-glucosyl-(1,4)-D-glucose. Protein N(pi)-phospho-L-histidine + Cellobiose <=> Protein histidine + 6-Phospho-beta-D-glucosyl-(1,4)-D-glucose (R11172, EC 2.7.1.205). Catalysed by cellobiose PTS system EIIA component: celC (T15_2140); cellobiose PTS system EIIB component: celA (T15_2141); cellobiose PTS system EIIC component: lacE (T15_0194), celB (T15_2138).
* 6-Phospho-beta-D-glucosyl-(1,4)-D-glucose => D-Glucose 6-phosphate + D-Glucose. 6-Phospho-beta-D-glucosyl-(1,4)-D-glucose + H2O <=> D-Glucose + D-Glucose 6-phosphate (R00839, EC 3.2.1.86). Catalysed by 6-phospho-beta-glucosidase: T15_2145; 6-phospho-beta-glucosidase: T15_0166, bglA (T15_1502), T15_2144.
* Cellodextrin => Cellobiose + D-Glucose. Cellodextrin + (n-2) H2O <=> (n-2) D-Glucose + Cellobiose (R02887, EC 3.2.1.21). Catalysed by beta-glucosidase: bglX, T15_2202.
* Starch <=> Dextrin + Maltose (R02112, EC 3.2.1.133). Catalysed by cyclomaltodextrinase / maltogenic alpha-amylase / neopullulanase: T15_0503.
* Maltose => Maltose 6'-phosphate. Protein N(pi)-phospho-L-histidine + Maltose <=> Protein histidine + Maltose 6'-phosphate (R04111, EC 2.7.1.208). Catalysed by maltose PTS system EIICB or EIICBA component: crr (T15_0389).
* Maltose 6'-phosphate => Maltose. Maltose 6'-phosphate + H2O <=> Maltose + Orthophosphate (R10486, EC 3.1.3.90). Catalysed by maltose 6'-phosphate phosphatase: T15_0388.
* Maltose => D-Glucose + Amylose. Amylose + n D-Glucose <=> n Maltose (R05196, EC 2.4.1.25). Catalysed by 4-alpha-glucanotransferase: T15_0385, T15_2187.
* Starch <=> Cyclomaltodextrin (R11260, EC 2.4.1.19). Catalysed by cyclomaltodextrin glucanotransferase: T15_0507.
* Cyclomaltodextrin => Maltodextrin. Cyclomaltodextrin + H2O <=> Maltodextrin (R03122, EC 3.2.1.54). Catalysed by cyclomaltodextrinase / maltogenic alpha-amylase / neopullulanase: T15_0503.
* Maltodextrin => Maltose. Maltodextrin + H2O <=> Maltose (R11262, EC 3.2.1.133). Catalysed by cyclomaltodextrinase / maltogenic alpha-amylase / neopullulanase: T15_0503.
* Sucrose => D-Glucose + D-Fructose. Sucrose + H2O <=> D-Fructose + D-Glucose (R00801, EC 3.2.1.26). Catalysed by beta-fructofuranosidase: sacA (T15_0630), T15_1879.
* D-Fructose => D-Fructose 6-phosphate. ATP + D-Fructose <=> ADP + D-Fructose 6-phosphate (R00760, EC 2.7.1.4). Catalysed by fructokinase: scrK (T15_1877).
* Sucrose <=> D-Fructose + D-Glucose 1-phosphate. Sucrose + Orthophosphate <=> D-Fructose + D-Glucose 1-phosphate (R00803, EC 2.4.1.7). Catalysed by sucrose phosphorylase: T15_1554.
* Sucrose => Sucrose 6-phosphate. Sucrose + Protein N(pi)-phospho-L-histidine <=> Sucrose 6-phosphate + Protein histidine (R00811, EC 2.7.1.211). Catalysed by sucrose PTS system EIIBCA or EIIBC component: scrA (T15_1878), T15_2001.
* Sucrose 6-phosphate => D-Fructose + D-Glucose 6-phosphate. Sucrose 6-phosphate + H2O <=> D-Fructose + D-Glucose 6-phosphate (R03921, EC 3.2.1.26). Catalysed by beta-fructofuranosidase: sacA, T15_1879.
* beta-D-Glucoside => D-Glucose. beta-D-Glucoside + H2O <=> D-Glucose + ROH (R03527, EC 3.2.1.21). Catalysed by beta-glucosidase: bglX, T15_2202.

Compounds on the reference map, across all species
UDP-glucose; D-Glucose; D-Fructose 6-phosphate; Sucrose; D-Glucose 6-phosphate; D-Fructose; D-Glucose 1-phosphate; Cellobiose; Maltose; Isomaltose; Starch; Dextran; GDP-glucose; ADP-glucose; CDP-glucose; beta-D-Glucose 1-phosphate; alpha,alpha'-Trehalose 6-phosphate; Amylose; Dextrin; Cellulose; beta-D-Glucoside; 1,3-beta-D-Glucan; Cyclomaltodextrin; alpha,alpha-Trehalose; alpha-D-Glucose 1,6-bisphosphate; Levanbiose; Cellodextrin; Maltodextrin; Sucrose 6'-phosphate; Maltose 6'-phosphate; (2,1-beta-D-Fructosyl)n; 6-Phospho-beta-D-glucosyl-(1,4)-D-glucose; 3-Ketosucrose; Levan; 1-alpha-D-[(1->4)-alpha-D-Glucosyl](n-1)-alpha-D-glucopyranoside; Sucrose 6-phosphate; alpha-Maltose 1-phosphate

Modules complete in this genome
* Glycogen degradation, glycogen => glucose-6P (M00855)
* Glycogen biosynthesis, glucose-1P => glycogen/starch (M00854)

Related pathways
* Glycolysis / Gluconeogenesis; Mycolic acid biosynthesis; Amino sugar and nucleotide sugar metabolism
